Cardiolipin Biosynthesis CL(22:5(7Z,10Z,13Z,16Z,19Z)/22:5(4Z,7Z,10Z,13Z,16Z)/18:2(9Z,12Z)/14:0) (SMP0254315)

Organism: Homo sapiens
Category: Metabolite Pathway / Metabolic

Description:
Cardiolipin (CL) is an important component of the inner mitochondrial membrane where it constitutes about 20% of the total lipid composition. It is essential for the optimal function of numerous enzymes that are involved in mitochondrial energy metabolism (Wikipedia). Cardiolipin biosynthesis occurs mainly in the mitochondria, but there also exists an alternative synthesis route for CDP-diacylglycerol that takes place in the endoplasmic reticulum. This second route may supplement this pathway. All membrane-localized enzymes are coloured dark green in the image. First, dihydroxyacetone phosphate (or glycerone phosphate) from glycolysis is used by the cytosolic enzyme glycerol-3-phosphate dehydrogenase [NAD(+)] to synthesize sn-glycerol 3-phosphate. Second, the mitochondrial outer membrane enzyme glycerol-3-phosphate acyltransferase esterifies an acyl-group to the sn-1 position of sn-glycerol 3-phosphate to form 1-acyl-sn-glycerol 3-phosphate (lysophosphatidic acid or LPA). Third, the enzyme 1-acyl-sn-glycerol-3-phosphate acyltransferase converts LPA into phosphatidic acid (PA or 1,2-diacyl-sn-glycerol 3-phosphate) by esterifying an acyl-group to the sn-2 position of the glycerol backbone. PA is then transferred to the inner mitochondrial membrane to continue cardiolipin synthesis. Fourth, magnesium-dependent phosphatidate cytidylyltransferase catalyzes the conversion of PA into CDP-diacylglycerol. Fifth, CDP-diacylglycerol--glycerol-3-phosphate 3-phosphatidyltransferase synthesizes phosphatidylglycerophosphate (PGP). Sixth, phosphatidylglycerophosphatase and protein-tyrosine phosphatase dephosphorylates PGP to form phosphatidylglycerol (PG). Last, cardiolipin synthase catalyzes the synthesis of cardiolipin by transferring a phosphatidyl group from a second CDP-diacylglycerol to PG. It requires a divalent metal cation cofactor.

References:
PMID 16678169, PMID 21173190, PMID 22409430, PMID 18238778, PMID 16460752, PMID 24549054, PMID 7772607, PMID 14702039, PMID 17974005